Path2Models BMID000000142179: Limonene and pinene degradation
Organism: Propionibacterium acidipropionici (strain ATCC 4875 / DSM 20272 / JCM 6432 / NBRC 12425 / NCIMB 8070)
2 reactions and 1 gene.
The model assigns no subsystems; reactions are grouped by the KEGG pathway of their KEGG reaction, so a group may be only a fragment of its pathway. Arrows are two-way because the pipeline did not curate directions.

reaction | equation | compartment | EC | gene rule | PMID
trans-2-Methyl-5-isopropylhexa-2,5-dienoyl-CoA hydro-lyase | 3-Hydroxy-2,6-dimethyl-5-methylene-heptanoyl-CoA <=> trans-2-Methyl-5-isopropylhexa-2,5-dienoyl-CoA + H2O | intracellular | 4.2.1.17 | PACID_26100 | -
cis-2-Methyl-5-isopropylhexa-2,5-dienoyl-CoA hydro-lyase | 3-Hydroxy-2,6-dimethyl-5-methylene-heptanoyl-CoA <=> cis-2-Methyl-5-isopropylhexa-2,5-dienoyl-CoA + H2O | intracellular | 4.2.1.17 | PACID_26100 | -